Vitamin B6 metabolism in Homo sapiens
Subsystem of blankName (saracardoso/Metabolic_Models), a genome-scale metabolic model of Homo sapiens. It holds 11 reactions and 8 genes.

1. MAR04064, EC 3.1.3.74
   H2O + pyridoxal-phosphate → Pi + pyridoxal  (cytosol)
   Genes: SH3BP1 or ENSG00000100101 or PHOSPHO2 or KLHL23 or PDXP
   Evidence: PMID 1322411, 14522954

2. MAR04065, EC 2.7.1.35
   ATP + pyridoxal → ADP + H+ + pyridoxal-phosphate  (cytosol)
   Genes: PDXK
   Evidence: PMID 6088736 Closed in the default model.

3. MAR04071, EC 1.1.3.12, 1.4.3.5
   H2O2 + pyridoxal ⇌ O2 + pyridoxine  (cytosol)
   Genes: PNPO
   Evidence: PMID 6088736, 9601034

4. MAR04066, EC 2.7.1.35
   ATP + pyridoxine → ADP + H+ + pyridoxine-phosphate  (cytosol)
   Genes: PDXK
   Evidence: PMID 6088736

5. MAR04067, EC 1.4.3.5
   O2 + pyridoxine-phosphate → H2O2 + pyridoxal-phosphate  (cytosol)
   Genes: PNPO
   Evidence: PMID 6088736, 9601034

6. MAR08725, EC 3.1.3.74
   H2O + pyridoxine-phosphate → Pi + pyridoxine  (cytosol)
   Genes: PHOSPHO2 or PDXP

7. MAR08102, EC 1.2.3.1
   H2O + O2 + pyridoxal → 4-pyridoxate + H2O2  (cytosol)
   Genes: AOX1

8. MAR04068, EC 2.7.1.35
   ATP + pyridoxamine → ADP + H+ + pyridoxamine-phosphate  (cytosol)
   Genes: PDXK
   Evidence: PMID 6088736

9. MAR04069, EC 1.4.3.5
   H2O + O2 + pyridoxamine-phosphate → H+ + H2O2 + NH3 + pyridoxal-phosphate  (cytosol)
   Genes: PNPO
   Evidence: PMID 6088736, 9601034

10. MAR08724, EC 3.1.3.74
   H2O + pyridoxamine-phosphate → Pi + pyridoxamine  (cytosol)
   Genes: PHOSPHO2 or PDXP

11. MAR04070, EC 1.4.3.5
   H2O + O2 + pyridoxamine → H+ + H2O2 + NH3 + pyridoxal  (cytosol)
   Genes: PNPO
   Evidence: PMID 6088736, 9601034

Genes: SH3BP1, ENSG00000100101, PHOSPHO2, KLHL23, PDXP, PDXK, PNPO, AOX1